Propanoate metabolism in Enterococcus faecium F9730129 1
Subsystem of AGORA2 Enterococcus faecium F9730129 1, a genome-scale metabolic model of Enterococcus faecium F9730129 1, version 2.01. It holds 4 reactions and 4 genes.

1. Acetoacetyl Coenzyme A:Acetate Coa-Transferase, EC 6.2.1.16
   Acetoacetate + ATP + Coenzyme A -> Acetoacetyl-CoA + AMP + Diphosphate  (cytosol)
   Genes: unknown gene and SMS_RS14575

2. 2-Oxobutanoate formate lyase, EC 2.3.1.54
   2-Oxobutanoate + Coenzyme A -> Formate + Propanoyl-CoA  (cytosol)
   Genes: SMS_RS15755

3. Phosphate acetyltransferase, EC 2.3.1.8
   hydrogenphosphate + Propanoyl-CoA -> Coenzyme A + Propanoyl phosphate  (cytosol)
   Genes: SMS_RS08325

4. Propionate kinase, EC 2.7.2.1
   ADP + Propanoyl phosphate <-> ATP + Propionate  (cytosol)
   Genes: SMS_RS11460